Cardiolipin Biosynthesis CL(11:0/a-15:0/16:0/16:0) (SMP0186100)

Organism: Homo sapiens
Category: Metabolite Pathway / Metabolic

Summary
Cardiolipin (CL) is an important component of the inner mitochondrial membrane where it constitutes about 20% of the total lipid composition. It is essential for the optimal function of numerous enzymes that are involved in mitochondrial energy metabolism (Wikipedia). Cardiolipin biosynthesis occurs mainly in the mitochondria, but there also exists an alternative synthesis route for CDP-diacylglycerol that takes place in the endoplasmic reticulum. This second route may supplement this pathway. All membrane-localized enzymes are coloured dark green in the image. First, dihydroxyacetone phosphate (or glycerone phosphate) from glycolysis is used by the cytosolic enzyme glycerol-3-phosphate dehydrogenase [NAD(+)] to synthesize sn-glycerol 3-phosphate. Second, the mitochondrial outer membrane enzyme glycerol-3-phosphate acyltransferase esterifies an acyl-group to the sn-1 position of sn-glycerol 3-phosphate to form 1-acyl-sn-glycerol 3-phosphate (lysophosphatidic acid or LPA). Third, the enzyme 1-acyl-sn-glycerol-3-phosphate acyltransferase converts LPA into phosphatidic acid (PA or 1,2-diacyl-sn-glycerol 3-phosphate) by esterifying an acyl-group to the sn-2 position of the glycerol backbone. PA is then transferred to the inner mitochondrial membrane to continue cardiolipin synthesis. Fourth, magnesium-dependent phosphatidate cytidylyltransferase catalyzes the conversion of PA into CDP-diacylglycerol. Fifth, CDP-diacylglycerol--glycerol-3-phosphate 3-phosphatidyltransferase synthesizes phosphatidylglycerophosphate (PGP). Sixth, phosphatidylglycerophosphatase and protein-tyrosine phosphatase dephosphorylates PGP to form phosphatidylglycerol (PG). Last, cardiolipin synthase catalyzes the synthesis of cardiolipin by transferring a phosphatidyl group from a second CDP-diacylglycerol to PG. It requires a divalent metal cation cofactor.

Reactions among these elements
1. Dihydroxyacetone phosphate + NADH => Glycerol 3-phosphate + NAD; catalysed by Glycerol-3-phosphate dehydrogenase [NAD(+)], cytoplasmic (GPD1)

Proteins
Glycerol-3-phosphate dehydrogenase [NAD(+)], cytoplasmic (GPD1, P21695); 1-Acyl-sn-glycerol-3-phosphate acyltransferase epsilon (AGPAT5, Q9NUQ2); Phosphatidate cytidylyltransferase 2 (CDS2, O95674); CDP-diacylglycerol--glycerol-3-phosphate 3-phosphatidyltransferase, mitochondrial (PGS1, Q32NB8); Phosphatidylglycerophosphatase and protein-tyrosine phosphatase 1 (PTPMT1, Q8WUK0); Cardiolipin synthase (CRLS1, Q9UJA2); Glycerol-3-phosphate acyltransferase

Genes in the diagram
GPAM

Metabolites
Anteisopentadecanoyl-CoA; CDP-DG(16:0/16:0); Coenzyme A; Cytidine monophosphate; Cytidine triphosphate; Dihydroxyacetone phosphate; Glycerol 3-phosphate; Hydrogen Ion; NAD; NADH; PG(16:0/16:0); Phosphate; Pyrophosphate; Undecanoyl-CoA; Water

References
PMID 16678169, PMID 21173190, PMID 22409430, PMID 18238778, PMID 16460752, PMID 24549054, PMID 7772607, PMID 14702039, PMID 17974005